One subsystem of 525284.18 (emmamglass/PATHGENN), a genome-scale metabolic model of Gardnerella vaginalis ATCC 14019: 36 reactions and 34 genes.
The model file names no subsystems; reactions are grouped by the subsystem or pathway that their identifiers have in BiGG, VMH, KEGG or MetaCyc, so a group may be only a fragment of its pathway.
Identifiers like ske:Sked_19860 are KEGG genes, often of other species, which seem to stand in for this genome's matching genes.

- CMP + ATP + H+ <-> ADP + CDP in the cytosol. Cytidylate Kinase (EC 2.7.4.14, 2.7.4.25), encoded by ske:Sked_19860.
- CDP + trdrd <-> H2O + dCDP + trdox in the cytosol. 2'-Deoxycytidine diphosphate:oxidized-thioredoxin 2'-oxidoreductase (EC 1.17.4.1), encoded by gvg:HMPREF0421_21333 or mev:Metev_0772 or gvg:HMPREF0421_21332.
- dCMP + ATP + H+ <-> dCDP + ADP in the cytosol. Cytidylate Kinase (EC 2.7.4.14, 2.7.4.25), encoded by ske:Sked_19860.
- ATP + dCDP -> ADP + dCTP in the cytosol. Atp:Dcdp Phosphotransferase (EC 2.7.4.6), no gene assigned.
- dCTP + H2O + H+ <-> NH3 + dUTP in the cytosol. Dctp Deaminase (EC 3.5.4.13), encoded by gvg:HMPREF0421_20194.
- dUTP + H2O -> dUMP + PPi + 2 H+ in the cytosol. Dutp Pyrophosphatase (EC 3.6.1.19, 3.6.1.23), encoded by cst:CLOST_0588 or htq:FRZ44_51300 or gvg:HMPREF0421_20624 or gvg:HMPREF0421_20398.
- ATP + H+ + dUMP <-> ADP + dUDP in the cytosol. ATP:dUMP phosphotransferase (EC 2.7.4.4, 2.7.4.9), encoded by gvg:HMPREF0421_20269.
- UDP + trdrd <-> dUDP + H2O + trdox in the cytosol. 2'-Deoxyuridine 5'-diphosphate:oxidized-thioredoxin (EC 1.17.4.1), encoded by gvg:HMPREF0421_21333 or mev:Metev_0772 or gvg:HMPREF0421_21332.
- NADPH + H+ + trdox <-> NADP + trdrd in the cytosol. Thioredoxin Reductase (Nadph) (EC 1.6.4.5, 1.8.1.9), encoded by cmr:Cycma_1744 or gvg:HMPREF0421_20118 or tsm:ASU32_13775 or tvo:TVG1183005.
- 5-10-Methylenetetrahydrofolate + dUMP -> dTMP + Dihydrofolate in the cytosol. 5,10-Methylenetetrahydrofolate:dUMP C-methyltransferase (EC 2.1.1.45), encoded by gvg:HMPREF0421_20547.
- dTMP + ATP + H+ <-> dTDP + ADP in the cytosol. Thymidylate Kinase (EC 2.7.4.12, 2.7.4.13, 2.7.4.9), encoded by gvg:HMPREF0421_20269.
- ATP + dTDP -> TTP + ADP in the cytosol. Atp:Dtdp Phosphotransferase (EC 2.7.4.6), no gene assigned.
- H2O + dTMP -> Thymidine + Phosphate in the cytosol. 5'-nucleotidase (dTMP) (EC 3.1.3.35, 3.1.3.5), encoded by bih:BIP78_1623.
- H2O + dUMP -> Deoxyuridine + Phosphate in the cytosol. 5'-Nucleotidase (Dump) (EC 3.1.3.5), encoded by bih:BIP78_1623.
- Phosphate + Deoxyuridine <-> Uracil + deoxyribose-1-phosphate in the cytosol. deoxyuridine:orthophosphate 2-deoxy-D-ribosyltransferase (EC 2.4.2.1, 2.4.2.23, 2.4.2.3), encoded by psyt:DSAG12_03462.
- Uracil + PRPP -> PPi + H+ + UMP in the cytosol. UMP diphosphorylase (EC 2.4.2.9), encoded by gvg:HMPREF0421_20089.
- UMP + ATP + H+ <-> UDP + ADP in the cytosol. Ump Kinase (EC 2.7.4.14, 2.7.4.22, 2.7.4.4), encoded by ske:Sked_19860 or gvg:HMPREF0421_20809.
- H2O + UMP -> Uridine + Phosphate in the cytosol. Rxnqt-4150 (EC 3.1.3.5), encoded by bih:BIP78_1623.
- Phosphate + Uridine <-> Uracil + Ribose 1-phosphate in the cytosol. Uridine:Phosphate Alpha-D-Ribosyltransferase (EC 2.4.2.2, 2.4.2.3), encoded by psyt:DSAG12_03462.
- ATP + Deoxyuridine -> ADP + H+ + dUMP in the cytosol. ATP:deoxyuridine 5'-phosphotransferase (EC 2.7.1.21), no gene assigned.
- ATP + CDP -> ADP + CTP in the cytosol. Atp:Cdp Phosphotransferase (EC 2.7.4.6), no gene assigned.
- H2O + CTP + H+ <-> NH3 + UTP in the cytosol. CTP aminohydrolase (EC 3.5.4.13), encoded by gvg:HMPREF0421_20194.
- H2O + ATP + L-Glutamine + UTP -> CTP + ADP + Phosphate + L-Glutamate + 2 H+ in the cytosol. CTP synthase (EC 6.3.4.2), encoded by gvg:HMPREF0421_21084.
- ATP + NH3 + UTP -> ADP + Phosphate + CTP + 2 H+ in the cytosol. Utp:Ammonia Ligase (Adp-Forming) (EC 6.3.4.2), encoded by gvg:HMPREF0421_21084.
- UppppU + H2O -> UTP + H+ + UMP in the cytosol. P1,P4-Bis(5'-Uridyl)-Tetraphosphate Uridylohydrolase (EC 3.6.1.17), encoded by pas:Pars_2202.
- Orotidylic acid + H+ -> CO2 + UMP in the cytosol. ODCase (EC 4.1.1.23), encoded by gvg:HMPREF0421_20750 or gvg:HMPREF0421_20759.
- H2O + 2 ATP + L-Glutamine + H2CO3 -> Carbamoylphosphate + 2 ADP + Phosphate + L-Glutamate + 2 H+ in the cytosol. CARBPSYN-RXN (EC 6.3.5.5), encoded by gvg:HMPREF0421_20758 or haxi:HAALTHF_04080n or gvg:HMPREF0421_20757.
- L-Aspartate + Carbamoylphosphate -> N-Carbamoyl-L-aspartate + Phosphate + H+ in the cytosol. ASPCARBTRANS-RXN (EC 2.1.3.2), encoded by gvg:HMPREF0421_20748.
- H+ + N-Carbamoyl-L-aspartate <-> H2O + S-Dihydroorotate in the cytosol. Dihydroorotase (EC 3.5.2.3), encoded by gvg:HMPREF0421_20749.
- S-Dihydroorotate + Chinone <-> Orotate + Quinol in the cytosol. (S)-dihydroorotate:quinone oxidoreductase (EC 1.3.5.2), encoded by gvg:HMPREF0421_20395.
- PPi + H+ + Orotidylic acid <-> PRPP + Orotate in the cytosol. OPRT (EC 2.4.2.10), encoded by bla:BLA_0674 or gvg:HMPREF0421_20753.
- NAD + S-Dihydroorotate <-> NADH + H+ + Orotate in the cytosol. (S)-Dihydroorotate:Nad+ Oxidoreductase (EC 1.3.1.14, 1.3.3.2), encoded by gvg:HMPREF0421_20752.
- Pseudouridine + ATP <-> Pseudouridine 5'-phosphate + ADP + H+ in the cytosol. ATP:pseudouridine 5'-phosphotransferase (EC 2.7.1.83), encoded by gvg:HMPREF0421_21148.
- H2O + CMP <-> Cytosine + alpha-D-Ribose 5-phosphate in the cytosol. Cytidine-5'-Monophosphate Phosphoribohydrolase (EC 3.2.2.10), encoded by prag:EKN56_03970.
- H2O + dCMP -> Deoxycytidine + Phosphate in the cytosol. 5'-Nucleotidase (Dcmp) (EC 3.1.3.-, 3.1.3.5), encoded by bih:BIP78_1623.
- H2O + CMP -> Cytidine + Phosphate in the cytosol. Cytidine-5'-Monophosphate Phosphohydrolase (EC 3.1.3.5, 3.1.3.91), encoded by bih:BIP78_1623.

Genes: ske:Sked_19860, gvg:HMPREF0421_20809, cst:CLOST_0588, htq:FRZ44_51300, gvg:HMPREF0421_20624, gvg:HMPREF0421_20398, gvg:HMPREF0421_21333, mev:Metev_0772, gvg:HMPREF0421_21332, gvg:HMPREF0421_20395, pas:Pars_2202, gvg:HMPREF0421_20750, gvg:HMPREF0421_20759, gvg:HMPREF0421_20758, haxi:HAALTHF_04080n, gvg:HMPREF0421_20757, gvg:HMPREF0421_21084, cmr:Cycma_1744, gvg:HMPREF0421_20118, tsm:ASU32_13775, tvo:TVG1183005, gvg:HMPREF0421_20748, gvg:HMPREF0421_20269, gvg:HMPREF0421_20089, gvg:HMPREF0421_20749, gvg:HMPREF0421_20547, gvg:HMPREF0421_21148, prag:EKN56_03970, bla:BLA_0674, gvg:HMPREF0421_20753, gvg:HMPREF0421_20752, gvg:HMPREF0421_20194, bih:BIP78_1623, psyt:DSAG12_03462

Subsystem: Pyrimidine metabolism